# Folate biosynthesis - Sulfolobus acidocaldarius DSM 639
KEGG pathway sai00790
Organism: Sulfolobus acidocaldarius DSM 639 (Prokaryotes > Archaea > Thermoproteota > Sulfolobus)
Derived from the reference map by orthology, which does not show that the pathway is active here.
Class: Metabolism > Metabolism of cofactors and vitamins

Molybdenum cofactor biosynthesis, GTP => molybdenum cofactor (module M00880, complete in this genome)
Step 1: GTP => (8S)-3',8-Cyclo-7,8-dihydroguanosine 5'-triphosphate. GTP + S-Adenosyl-L-methionine + Reduced acceptor <=> (8S)-3',8-Cyclo-7,8-dihydroguanosine 5'-triphosphate + 5'-Deoxyadenosine + L-Methionine + Acceptor (R09394, EC 4.1.99.22). Catalysed by GTP 3',8-cyclase: Saci_1479.
Step 2: (8S)-3',8-Cyclo-7,8-dihydroguanosine 5'-triphosphate => Precursor Z. (8S)-3',8-Cyclo-7,8-dihydroguanosine 5'-triphosphate + H2O <=> Precursor Z + Diphosphate (R11372, EC 4.6.1.17). Catalysed by cyclic pyranopterin monophosphate synthase: Saci_0905.
Step 3: Precursor Z => Molybdopterin. Precursor Z + 2 Thiocarboxy-[sulfur-carrier protein] <=> Molybdopterin + 2 Sulfur-carrier protein (R09395, EC 2.8.1.12). Catalysed by MoaE-MoaD fusion protein: Saci_0952.
Step 4: Molybdopterin => Adenylated molybdopterin. ATP + Molybdopterin <=> Diphosphate + Adenylated molybdopterin (R09726, EC 2.7.7.75). Catalysed by molybdopterin adenylyltransferase: moaB (Saci_0221).
Step 5: Adenylated molybdopterin => Molybdoenzyme molybdenum cofactor. Adenylated molybdopterin + Molybdate <=> Molybdoenzyme molybdenum cofactor + AMP + H2O (R09735, EC 2.10.1.1). Catalysed by molybdopterin molybdotransferase: moeA (Saci_0106), Saci_0973.

PreQ1 biosynthesis, GTP => 7-Aminomethyl-7-deazaguanine (module M00988, partly present)
Step 1: GTP => Formamidopyrimidine nucleoside triphosphate. GTP + H2O <=> Formamidopyrimidine nucleoside triphosphate (R00428, EC 3.5.4.16). Catalysed by GTP cyclohydrolase IA: folE (Saci_1481).
Step 2: Formamidopyrimidine nucleoside triphosphate => 2,5-Diaminopyrimidine nucleoside triphosphate. Formamidopyrimidine nucleoside triphosphate + H2O <=> 2,5-Diaminopyrimidine nucleoside triphosphate + Formate (R05046, EC 3.5.4.16). Catalysed by GTP cyclohydrolase IA: folE.
Step 3: 2,5-Diaminopyrimidine nucleoside triphosphate <=> 2,5-Diamino-6-(5'-triphosphoryl-3',4'-trihydroxy-2'-oxopentyl)-amino-4-oxopyrimidine (R05048, EC 3.5.4.16). Catalysed by GTP cyclohydrolase IA: folE.
Step 4: 2,5-Diamino-6-(5'-triphosphoryl-3',4'-trihydroxy-2'-oxopentyl)-amino-4-oxopyrimidine => 7,8-Dihydroneopterin 3'-triphosphate. 7,8-Dihydroneopterin 3'-triphosphate + H2O <=> 2,5-Diamino-6-(5'-triphosphoryl-3',4'-trihydroxy-2'-oxopentyl)-amino-4-oxopyrimidine (R04639, EC 3.5.4.16). Catalysed by GTP cyclohydrolase IA: folE.
Step 5: 7,8-Dihydroneopterin 3'-triphosphate => 6-Carboxy-5,6,7,8-tetrahydropterin. Reaction R09959. No gene is listed for this step.
Step 6: 6-Carboxy-5,6,7,8-tetrahydropterin => 7-Carboxy-7-carbaguanine. 6-Carboxy-5,6,7,8-tetrahydropterin <=> 7-Carboxy-7-carbaguanine + Ammonia (R10002, EC 4.3.99.3). Catalysed by 7-carboxy-7-deazaguanine synthase: Saci_1604.
Step 7: 7-Carboxy-7-carbaguanine => 7-Cyano-7-carbaguanine. 2 ATP + Ammonia + 7-Carboxy-7-carbaguanine <=> 2 AMP + 2 Diphosphate + 7-Cyano-7-carbaguanine (R09978, EC 6.3.4.20). Catalysed by 7-cyano-7-deazaguanine synthase: Saci_0280.
Step 8: 7-Cyano-7-carbaguanine => 7-Aminomethyl-7-carbaguanine. Reaction R07605. No gene is listed for this step.

Further reactions
- 6-(Hydroxymethyl)-7,8-dihydropterin => 6-Hydroxymethyl-7,8-dihydropterin diphosphate. ATP + 6-(Hydroxymethyl)-7,8-dihydropterin <=> AMP + 6-Hydroxymethyl-7,8-dihydropterin diphosphate (R03503, EC 2.7.6.3). Catalysed by 2-amino-4-hydroxy-6-hydroxymethyldihydropteridine diphosphokinase: Saci_0939.
- 4a-Hydroxytetrahydrobiopterin => Dihydrobiopterin. 4a-Hydroxytetrahydrobiopterin <=> Dihydrobiopterin + H2O (R04734, EC 4.2.1.96). Catalysed by 4a-hydroxytetrahydrobiopterin dehydratase: phs (Saci_2299).
- Molybdoenzyme molybdenum cofactor => Guanylyl molybdenum cofactor. Molybdoenzyme molybdenum cofactor + GTP <=> Guanylyl molybdenum cofactor + Diphosphate (R11581, EC 2.7.7.77). Catalysed by molybdenum cofactor guanylyltransferase: Saci_0105.
- Molybdoenzyme molybdenum cofactor => Cytidylyl molybdenum cofactor. Molybdoenzyme molybdenum cofactor + CTP <=> Cytidylyl molybdenum cofactor + Diphosphate (R11582, EC 2.7.7.76). Catalysed by molybdenum cofactor cytidylyltransferase: Saci_0918.
- 5-Phospho-alpha-D-ribose 1-diphosphate + 4-Hydroxybenzoate => 4-(beta-D-Ribofuranosyl)phenol 5'-phosphate. 5-Phospho-alpha-D-ribose 1-diphosphate + 4-Hydroxybenzoate <=> 4-(beta-D-Ribofuranosyl)phenol 5'-phosphate + CO2 + Diphosphate (R11102, EC 2.4.2.54). Catalysed by beta-ribofuranosylaminobenzene 5'-phosphate synthase: Saci_1486.

Modules complete in this genome
- Molybdenum cofactor biosynthesis, GTP => molybdenum cofactor (M00880)
